Cardiolipin Biosynthesis CL(a-13:0/a-15:0/20:0/i-24:0) (SMP0411601)

Organism: Mus musculus
Category: Metabolite Pathway / Metabolic

Reactions among these elements
1. Dihydroxyacetone phosphate + NADH => Glycerol 3-phosphate + NAD; enzyme: Glycerol-3-phosphate dehydrogenase [NAD(+)], cytoplasmic (Gpd1)
2. Anteisotridecanoyl-CoA + Glycerol 3-phosphate => Coenzyme A + LysoPA(a-13:0/0:0); enzyme: Glycerol-3-phosphate acyltransferase
3. LysoPA(a-13:0/0:0) + Anteisopentadecanoyl-CoA => PA(a-13:0/a-15:0) + Coenzyme A; enzyme: 1-Acyl-sn-glycerol-3-phosphate acyltransferase epsilon
4. Cytidine triphosphate + PA(a-13:0/a-15:0) => Pyrophosphate + CDP-DG(a-13:0/a-15:0); enzyme: Phosphatidate cytidylyltransferase 2
5. CDP-DG(a-13:0/a-15:0) + Glycerol 3-phosphate => PGP(a-13:0/a-15:0) + Cytidine monophosphate; enzyme: CDP-diacylglycerol--glycerol-3-phosphate 3-phosphatidyltransferase, mitochondrial

Proteins
Glycerol-3-phosphate dehydrogenase [NAD(+)], cytoplasmic (Gpd1, P13707); Glycerol-3-phosphate dehydrogenase [NAD(+)], cytoplasmic (Gpd1, Q5DTS5); 1-Acyl-sn-glycerol-3-phosphate acyltransferase epsilon (Agpat5, Q9D1E8); 1-acyl-sn-glycerol-3-phosphate acyltransferase epsilon (Agpat5, Q8CGN6); Phosphatidate cytidylyltransferase 2 (Cds2, Q99L43); Phosphatidate cytidylyltransferase 2 (Cds2, Q6NSU1); CDP-diacylglycerol--glycerol-3-phosphate 3-phosphatidyltransferase, mitochondrial (Pgs1, Q8BHF7); CDP-diacylglycerol--glycerol-3-phosphate 3-phosphatidyltransferase, mitochondrial (Pgs1, Q8R4R7); Phosphatidylglycerophosphatase and protein-tyrosine phosphatase 1 (Ptpmt1, Q66GT5); Phosphatidylglycerophosphatase and protein-tyrosine phosphatase 1 (Ptpmt1, Q9D622); Glycerol-3-phosphate acyltransferase; Cardiolipin synthase

Genes in the diagram
Gpam, Crls1

Metabolites
Anteisopentadecanoyl-CoA; Anteisotridecanoyl-CoA; CDP-DG(a-13:0/a-15:0); Coenzyme A; Cytidine monophosphate; Cytidine triphosphate; Dihydroxyacetone phosphate; Glycerol 3-phosphate; Hydrogen Ion; LysoPA(a-13:0/0:0); NAD; NADH; PA(a-13:0/a-15:0); PG(16:0/16:0); PGP(a-13:0/a-15:0); Phosphate; Pyrophosphate; Water

Summary
Cardiolipin (CL) is an important component of the inner mitochondrial membrane where it constitutes about 20% of the total lipid composition. It is essential for the optimal function of numerous enzymes that are involved in mitochondrial energy metabolism (Wikipedia). Cardiolipin biosynthesis occurs mainly in the mitochondria, but there also exists an alternative synthesis route for CDP-diacylglycerol that takes place in the endoplasmic reticulum. This second route may supplement this pathway. All membrane-localized enzymes are coloured dark green in the image. First, dihydroxyacetone phosphate (or glycerone phosphate) from glycolysis is used by the cytosolic enzyme glycerol-3-phosphate dehydrogenase [NAD(+)] to synthesize sn-glycerol 3-phosphate. Second, the mitochondrial outer membrane enzyme glycerol-3-phosphate acyltransferase esterifies an acyl-group to the sn-1 position of sn-glycerol 3-phosphate to form 1-acyl-sn-glycerol 3-phosphate (lysophosphatidic acid or LPA). Third, the enzyme 1-acyl-sn-glycerol-3-phosphate acyltransferase converts LPA into phosphatidic acid (PA or 1,2-diacyl-sn-glycerol 3-phosphate) by esterifying an acyl-group to the sn-2 position of the glycerol backbone. PA is then transferred to the inner mitochondrial membrane to continue cardiolipin synthesis. Fourth, magnesium-dependent phosphatidate cytidylyltransferase catalyzes the conversion of PA into CDP-diacylglycerol. Fifth, CDP-diacylglycerol--glycerol-3-phosphate 3-phosphatidyltransferase synthesizes phosphatidylglycerophosphate (PGP). Sixth, phosphatidylglycerophosphatase and protein-tyrosine phosphatase dephosphorylates PGP to form phosphatidylglycerol (PG). Last, cardiolipin synthase catalyzes the synthesis of cardiolipin by transferring a phosphatidyl group from a second CDP-diacylglycerol to PG. It requires a divalent metal cation cofactor.

References
PMID 3027100, PMID 3755721, PMID 3015943, PMID 1721057, PMID 16682971, PMID 16141072